Exchange and demand reactions in an organism or community that the file does not name
Subsystem of modelFixedFinal (cristalzucsd/RhodopseudomonasPalustris), a genome-scale metabolic model of an organism or community that the file does not name. It holds 193 reactions.

Boundary reactions, unknownCompartment4, both ways: H2O; O2; CO2; Co2+; Zinc; Sulfate; Calcium; Ammonium; Manganese; Magnesium; Copper; Potassium; Fe3+; Molybdate; Sodium; H+; Phosphate; Chloride; R Acetoin.
Boundary reactions, unknownCompartment4, closed by default: L-Leucine.
Boundary reactions, unknownCompartment4, leaves the system: Spermidine; L-Arginine; L-Glutamine; Bicarbonate; Putrescine; Fe2+; Nitrate; Nickel; Cyanate; Photon (400nm-420nm); Photon (420nm-440nm); Photon (417 to 472 nm, indigo/blue); Photon (460nm-480nm); Photon (451 to 526 nm, blue/green); Photon (500nm-520nm); Photon (520nm-540nm); Photon (540nm-560nm); Photon (560nm-580nm); Photon (580nm-600nm); Photon (600nm-620nm); Photon (620nm-640nm); Photon (640nm-660nm); Photon (660nm-680nm); Photon (680nm-700nm); Methanol; Nitrogen; (S)-Propane-1,2-diol; 2 Hydroxymethyl phenol; 3-Methylbutanoic acid; 4-Hydroxybenzoate; 4-Hydroxyphenylacetate; Acetate; Acetaldehyde; Agmatine; L-Alanine; AMP; N-Acetyl-D-glucosamine(anhydrous)N-Acetylmuramic acid; Arbutin; Arsenite; Arsenate; L-Aspartate; Butanol; Butyrate (n-C4:0); Butanesulfonate; Butanesulfonate; Benzoate; Cellulose (n=4 repeating units); Celluose (n=500 repeating units, beta-1,4 glc); Cellobiose; Cys-Gly; Citrate; CMP; Coniferol; Deoxyadenosine; DAMP; Decanoate (n-C10:0); DCMP; Deoxycytidine; Dextrin; DGMP; Deoxyguanosine; Deoxyribose; DTMP; Deoxyuridine; Enterochelin; Ethanesulfonate; Ethanesulfonate; Ethanol; Fe-enterobactin; Formate; D-Fructose; Sn-Glycero-3-phosphocholine; Sn-Glycero-3-phospho-1-inositol; Glycerophosphoserine; D-Galactarate; D-Glucose; D-Glucuronate; Beta-1,3/1,4-glucan (Barley, n=1500, Glc beta1->3,4 Glc); Beta-1,3/1,4-glucan (Barley, n=4, Glc beta1->3,4 Glc); Beta-1,3/1,4-glucan (Barley, n=6, Glc beta1->3,4 Glc); Glycine; Glycine betaine; Glycerol 2-phosphate; Glycerol 3-phosphate; Glycerol; 4-Amino-4-deoxy-L-arabinose modified core oligosaccharide lipid A (G. metallireducens, variant 1); GMP; Oxidized glutathione; Reduced glutathione; H2; Hydrogen peroxide; Hydrogen sulfide; Hexanesulfonate; L-Histidine; Hydroquinone; Hypoxanthine; Isobutyrate; Indole 3 acetaldehyde; L-Isoleucine; IMP; Isethionic acid; Isethionate; KDO(2)-lipid IV(A); KDO(2)-lipid (A); L-Lysine; Alpha Methyl D glucoside; Maltose; Maltoheptaose; Beta Methylglucoside; L-Methionine; Methanesulfonate; Two linked disacharide tetrapeptide and tripeptide murein units (uncrosslinked, middle of chain); Two linked disacharide tetrapeptide murein units (uncrosslinked, middle of chain); Two disacharide linked murein units, tetrapeptide corsslinked tetrapeptide (A2pm->D-ala) (middle of chain); Three disacharide linked murein units (tetrapeptide crosslinked tetrapeptide (A2pm->D-ala) & tetrapeptide corsslinked tetrapeptide (A2pm->D-ala)) (middle of chain); Two linked disacharide pentapeptide and tripeptide murein units (uncrosslinked, middle of chain); Two linked disacharide pentapeptide and tetrapeptide murein units (uncrosslinked, middle of chain); Two linked disacharide pentapeptide murein units (uncrosslinked, middle of chain); Two disacharide linked murein units, pentapeptide crosslinked tetrapeptide (A2pm->D-ala) (middle of chain); Three disacharide linked murein units (pentapeptide crosslinked tetrapeptide (A2pm->D-ala) tetrapeptide corsslinked tetrapeptide (A2pm->D-ala)) (middle of chain); NMN; Octanoate (n-C8:0); Phenylacetic acid; Phthiocerol dimycocerosate A (Mtb); Propionate (n-C3:0); L-Proline; Pyruvate; Quinate; D-Ribose; N Ribosylnicotinamide C11H15N2O5; Sulfur; Salmochelin-S4; Salmochelin-S4-Fe-III; D-Sorbitol; Shikimate; Sulfite; Succinate; Sucrose; Sulfoacetate; Sulfoacetate; D-tartrate; L-tartrate; Taurine; L-Threonine; Trimethylamine; Trimethylamine N-oxide; Toluene; Trehalose; Thiosulfate; Undecaprenyl diphosphate galactose-rhamnose-mannose-abequose-acetyl.
Boundary reactions, unknownCompartment4, leaves the system: UMP; Urate; L-Valine; Vanillin; Xanthosine 5'-phosphate; Galactitol; Galactitol; D-Mannitol; D-Galactonate; L-Rhamnose; Melibiose; D-Glucosaminic Acid; Lactose; L-Lyxose; D-Galacturonate; Urea; D-Alanine; N-Acetyl-D-glucosamine; Xanthine; Xanthosine; Allantoin; Oxalate; R R 2 3 Butanediol C4H10O2l.